# Ascorbate and aldarate metabolism - Klebsiella pneumoniae subsp. pneumoniae HS11286
KEGG pathway kpm00053
Organism: Klebsiella pneumoniae subsp. pneumoniae HS11286 (Prokaryotes > Bacteria > Enterobacteria > Klebsiella)
The steps and any description are KEGG's general ones. This genome's genes are matched to them by orthology.
Class: Metabolism > Carbohydrate metabolism

## Ascorbate degradation, ascorbate => D-xylulose-5P (module M00550, complete in this genome)
1) Ascorbate => L-Ascorbate 6-phosphate. Protein N(pi)-phospho-L-histidine + Ascorbate <=> Protein histidine + L-Ascorbate 6-phosphate (R07671, EC 2.7.1.194). Catalysed by ascorbate PTS system EIIA or EIIAB component: KPHS_00490, KPHS_04350, KPHS_10910, KPHS_26940; ascorbate PTS system EIIB component: KPHS_00450, KPHS_04340, KPHS_10900, KPHS_26930; ascorbate PTS system EIIC component: KPHS_00460, KPHS_04330, KPHS_10890, KPHS_26920.
2) L-Ascorbate 6-phosphate => 3-Dehydro-L-gulonate 6-phosphate. L-Ascorbate 6-phosphate + H2O <=> 3-Dehydro-L-gulonate 6-phosphate (R07677, EC 3.1.1.-). Catalysed by L-ascorbate 6-phosphate lactonase: KPHS_04320.
3) 3-Dehydro-L-gulonate 6-phosphate => L-Xylulose 5-phosphate. 3-Dehydro-L-gulonate 6-phosphate + H+ <=> L-Xylulose 5-phosphate + CO2 (R07125, EC 4.1.1.85). Catalysed by 3-dehydro-L-gulonate-6-phosphate decarboxylase: KPHS_04360.
4) L-Xylulose 5-phosphate => L-Ribulose 5-phosphate. L-Ribulose 5-phosphate <=> L-Xylulose 5-phosphate (R03244, EC 5.1.3.22). Catalysed by L-ribulose-5-phosphate 3-epimerase: KPHS_04370.
5) L-Ribulose 5-phosphate <=> D-Xylulose 5-phosphate (R05850, EC 5.1.3.4). Catalysed by L-ribulose-5-phosphate 4-epimerase: KPHS_04380, KPHS_07730.

## UDP-GlcA/GalA biosynthesis, UDP-Glc => UDP-GlcA => UDP-GalA (module M00999, complete in this genome)
1) UDP-glucose => UDP-glucuronate. UDP-glucose + H2O + 2 NAD+ <=> UDP-glucuronate + 2 NADH + 2 H+ (R00286, EC 1.1.1.22). Catalysed by UDPglucose 6-dehydrogenase: KPHS_35540.
2) UDP-glucuronate <=> UDP-D-galacturonate (R01385, EC 5.1.3.6). Catalysed by UDP-glucuronate 4-epimerase: KPHS_35510.

## Further reactions
D-Glucuronolactone <=> D-Glucarate. D-Glucuronolactone + NAD+ + 2 H2O <=> D-Glucarate + NADH + H+ (R02957, EC 1.2.1.3). Catalysed by aldehyde dehydrogenase (NAD+): KPHS_40620.
D-Glucarate <=> 5-Dehydro-4-deoxy-D-glucarate. D-Glucarate <=> 5-Dehydro-4-deoxy-D-glucarate + H2O (R02752, EC 4.2.1.40). Catalysed by glucarate dehydratase: KPHS_42070.
2,5-Dioxopentanoate <=> 2-Oxoglutarate. 2,5-Dioxopentanoate + NADP+ + H2O <=> 2-Oxoglutarate + NADPH + H+ (R00264, EC 1.2.1.3). Catalysed by aldehyde dehydrogenase (NAD+): KPHS_40620.
5-Dehydro-4-deoxy-D-glucarate <=> 2-Hydroxy-3-oxopropanoate + Pyruvate. 5-Dehydro-4-deoxy-D-glucarate <=> Pyruvate + 2-Hydroxy-3-oxopropanoate (R02754, EC 4.1.2.20). Catalysed by 2-dehydro-3-deoxyglucarate aldolase: KPHS_46730.
2-Hydroxy-3-oxopropanoate + Pyruvate <=> 2-Dehydro-3-deoxy-D-glucarate (R03277, EC 4.1.2.20). Catalysed by 2-dehydro-3-deoxyglucarate aldolase: KPHS_46730.
D-Glucarate <=> 2-Dehydro-3-deoxy-D-glucarate. D-Glucarate <=> 2-Dehydro-3-deoxy-D-glucarate + H2O (R08056, EC 4.2.1.40). Catalysed by glucarate dehydratase: KPHS_42070.
L-Galactonate => D-Tagaturonate. L-Galactonate + NAD+ <=> D-Tagaturonate + NADH + H+ (R12146, EC 1.1.1.414). Catalysed by L-galactonate 5-dehydrogenase: KPHS_06530.
D-Galactarate <=> 5-Dehydro-4-deoxy-D-glucarate. D-Galactarate <=> 5-Dehydro-4-deoxy-D-glucarate + H2O (R05608, EC 4.2.1.42). Catalysed by galactarate dehydratase: KPHS_46760.
3-Dehydro-L-gulonate => 3-Dehydro-L-gulonate 6-phosphate. 3-Dehydro-L-gulonate + ATP <=> 3-Dehydro-L-gulonate 6-phosphate + ADP (R07127, EC 2.7.1.53). Catalysed by L-xylulokinase: KPHS_09910.

## Modules complete in this genome
Ascorbate degradation, ascorbate => D-xylulose-5P (M00550)
UDP-GlcA/GalA biosynthesis, UDP-Glc => UDP-GlcA => UDP-GalA (M00999)
